Path2Models BMID000000140507: Starch and sucrose metabolism
Organism: Listeria monocytogenes serotype 4b (strain F2365)
21 reactions and 21 genes.
The model assigns no subsystems; reactions are grouped by the KEGG pathway of their KEGG reaction, so a group may be only a fragment of its pathway. Arrows are two-way because the pipeline did not curate directions.

1. alpha-D-Glucose 6-phosphate ketol-isomerase, EC 5.3.1.9
   beta-D-fructofuranose 6-phosphate(2-) <-> alpha-D-glucose 6-phosphate(2-)  (intracellular)
   Genes: LMOf2365_2338

2. alpha-D-Glucose 1-phosphate 1,6-phosphomutase, EC 5.4.2.10, 5.4.2.2, 5.4.2.5, 5.4.2.6, 5.4.2.8
   alpha-D-glucose 6-phosphate(2-) <-> alpha-D-glucose 1-phosphate(2-)  (intracellular)
   Genes: LMOf2365_2448

3. UTP:alpha-D-glucose-1-phosphate uridylyltransferase, EC 2.7.7.9
   H(+) + diphosphate(3-) + UDP-D-glucose(2-) <-> H(+) + UTP (3-) + alpha-D-glucose 1-phosphate(2-)  (intracellular)
   Genes: LMOf2365_1099

4. sucrose:phosphate alpha-D-glucosyltransferase, EC 2.4.1.7
   sucrose + phosphate <-> beta-D-fructofuranose + alpha-D-glucose 1-phosphate(2-)  (intracellular)
   Genes: LMOf2365_0271 or LMOf2365_2722 or LMOf2365_2831

5. ATP:D-fructose 6-phosphotransferase, EC 2.7.1.1, 2.7.1.4
   H(+) + ADP + beta-D-fructofuranose 6-phosphate(2-) <-> beta-D-fructofuranose + ATP  (intracellular)
   Genes: LMOf2365_0829

6. sucrose alpha-glucohydrolase, EC 3.2.1.20, 3.2.1.21, 3.2.1.22, 3.2.1.26, 3.2.1.48
   sucrose + H2O <-> beta-D-fructofuranose + alpha-D-glucose  (intracellular)
   Genes: LMOf2365_0194

7. ATP:alpha-D-glucose 6-phosphotransferase, EC 2.7.1.1, 2.7.1.2
   H(+) + alpha-D-glucose 6-phosphate(2-) + ADP <-> ATP + alpha-D-glucose  (intracellular)
   Genes: LMOf2365_1356

8. D-Glucoside glucohydrolase, EC 3.2.1.21
   H2O + D-glucoside <-> a primary alcohol + alpha-D-glucose  (intracellular)
   Genes: LMOf2365_0388 or LMOf2365_1753 or LMOf2365_2772

9. maltose glucohydrolase, EC 3.2.1.20
   maltose + H2O <-> 2 alpha-D-glucose  (intracellular)
   Genes: LMOf2365_0194

10. 1,4-alpha-D-Glucan glucohydrolase, EC 3.2.1.10, 3.2.1.3
   starch + H2O <-> starch + alpha-D-glucose  (intracellular)
   Genes: LMOf2365_0195 or LMOf2365_0270

11. Isomaltose 6-alpha-D-glucanohydrolase, EC 3.2.1.10, 3.2.1.21
   H2O + isomaltose <-> D-glucopyranose + alpha-D-glucose  (intracellular)
   Genes: LMOf2365_0195 or LMOf2365_0270

12. alpha-D-Glucose 6-phosphate phosphohydrolase, EC 3.1.3.9
   H2O + alpha-D-glucose 6-phosphate(2-) <-> phosphate + alpha-D-glucose  (intracellular)
   Genes: LMOf2365_1356

13. alpha,alpha-Trehalose-6-phosphate phosphoglucohydrolase, EC 3.2.1.122, 3.2.1.93
   H2O + alpha,alpha-trehalose 6-phosphate(2-) <-> D-glucopyranose + beta-D-glucose 6-phosphate(2-)  (intracellular)
   Genes: LMOf2365_0879 or LMOf2365_1271

14. beta-D-Glucose 1-phosphate 1,6-phosphomutase, EC 5.4.2.6
   beta-D-glucose 1-phosphate(2-) <-> beta-D-glucose 6-phosphate(2-)  (intracellular)
   Genes: LMOf2365_2822

15. Maltose:phosphate 1-beta-D-glucosyltransferase, EC 2.4.1.8
   maltose + phosphate <-> D-glucopyranose + beta-D-glucose 1-phosphate(2-)  (intracellular)
   Genes: LMOf2365_2155

16. 1,4-alpha-D-Glucan:1,4-alpha-D-glucan 4-alpha-D-glycosyltransferase, EC 2.4.1.25
   maltose <-> D-glucopyranose + linear maltodextrin  (intracellular)
   Genes: LMOf2365_0194

17. cellobiose glucohydrolase, EC 3.2.1.21
   H2O + cellobiose <-> 2 beta-D-glucose  (intracellular)
   Genes: LMOf2365_0388 or LMOf2365_1753 or LMOf2365_2772

18. 1,4-beta-D-Glucan glucohydrolase, EC 3.2.1.21
   H2O + Cellulose <-> beta-D-glucose + Cellulose  (intracellular)
   Genes: LMOf2365_0388 or LMOf2365_1753 or LMOf2365_2772

19. protein-Npi-phospho-L-histidine:sugar phosphotransferase, EC 2.7.1.69
   2 H(+) + Sucrose 6-phosphate + Protein histidine <-> sucrose + Protein N(pi)-phospho-L-histidine  (intracellular)
   Genes: LMOf2365_1681

20. R02780, EC 2.7.1.69
   2 H(+) + alpha,alpha-trehalose 6-phosphate(2-) + Protein histidine <-> alpha,alpha-trehalose + Protein N(pi)-phospho-L-histidine  (intracellular)
   Genes: LMOf2365_1038 or LMOf2365_1272

21. Protein-N(pai)-phosphohistidine:sugar N(pai)-phosphotransferase, EC 2.7.1.69
   2 H(+) + maltose 6'-phosphate(2-) + Protein histidine <-> maltose + Protein N(pi)-phospho-L-histidine  (intracellular)
   Genes: LMOf2365_1038

Genes: LMOf2365_2338, LMOf2365_2448, LMOf2365_1356, LMOf2365_1099, LMOf2365_0829, LMOf2365_0388, LMOf2365_1753, LMOf2365_2772, LMOf2365_0194, LMOf2365_1681, LMOf2365_0879, LMOf2365_1271, LMOf2365_2822, LMOf2365_2155, LMOf2365_0271, LMOf2365_2722, LMOf2365_2831, LMOf2365_0195, LMOf2365_0270, LMOf2365_1038, LMOf2365_1272